Cardiolipin Biosynthesis CL(i-13:0/a-17:0/i-22:0/a-13:0) (SMP0056199, PW057117)

Organism: Homo sapiens
Category: Disease

Reactions:
1. NADH + Dihydroxyacetone phosphate + Hydrogen Ion => NAD + Glycerol 3-phosphate; catalysed by Glycerol-3-phosphate dehydrogenase [NAD(+)], cytoplasmic (GPD1)
2. Isotridecanoyl-CoA + Glycerol 3-phosphate => Coenzyme A + LPA(i-13:0/0:0); catalysed by Glycerol-3-phosphate acyltransferase 1, mitochondrial (GPAM)
3. Anteisoheptadecanoyl-CoA + LPA(i-13:0/0:0) => Coenzyme A + PA(i-13:0/a-17:0); catalysed by 1-acyl-sn-glycerol-3-phosphate acyltransferase epsilon (AGPAT5)
4. Cytidine triphosphate + PA(i-13:0/a-17:0) => CDP-DG(i-13:0/a-17:0) + Pyrophosphate; catalysed by Phosphatidate cytidylyltransferase 2 (CDS2); EC 2.7.7.41
5. CDP-DG(i-13:0/a-17:0) + Glycerol 3-phosphate => Cytidine monophosphate + PGP(i-13:0/a-17:0); catalysed by CDP-diacylglycerol--glycerol-3-phosphate 3-phosphatidyltransferase, mitochondrial (PGS1); EC 2.7.8.5
6. Water + PGP(i-13:0/a-17:0) => PG(i-13:0/a-17:0) + Phosphate; catalysed by Phosphatidylglycerophosphatase and protein-tyrosine phosphatase 1 (PTPMT1)
7. CDP-DG(i-22:0/a-13:0) + PG(i-13:0/a-17:0) => CL(i-13:0/a-17:0/i-22:0/a-13:0) + Cytidine monophosphate; catalysed by Cardiolipin synthase (CRLS1)

Linked pathways:
Glycolysis via Dihydroxyacetone phosphate

Proteins:
Phosphatidate cytidylyltransferase 2 (CDS2, O95674); Cardiolipin synthase (CRLS1, Q9UJA2); CDP-diacylglycerol--glycerol-3-phosphate 3-phosphatidyltransferase, mitochondrial (PGS1, Q32NB8); Glycerol-3-phosphate acyltransferase 1, mitochondrial (GPAM, Q9HCL2); Glycerol-3-phosphate dehydrogenase [NAD(+)], cytoplasmic (GPD1, P21695); Phosphatidylglycerophosphatase and protein-tyrosine phosphatase 1 (PTPMT1, Q8WUK0); 1-acyl-sn-glycerol-3-phosphate acyltransferase epsilon (AGPAT5, Q9NUQ2)

Metabolites:
Anteisoheptadecanoyl-CoA; CDP-DG(i-13:0/a-17:0); CDP-DG(i-22:0/a-13:0); CL(i-13:0/a-17:0/i-22:0/a-13:0); Coenzyme A; Cytidine monophosphate; Cytidine triphosphate; Dihydroxyacetone phosphate; Glycerol 3-phosphate; Hydrogen Ion; Isotridecanoyl-CoA; LPA(i-13:0/0:0); NAD; NADH; PA(i-13:0/a-17:0); PG(i-13:0/a-17:0); PGP(i-13:0/a-17:0); Phosphate; Pyrophosphate; Water

Summary:
Cardiolipin (CL) is an important component of the inner mitochondrial membrane where it constitutes about 20% of the total lipid composition. It is essential for the optimal function of numerous enzymes that are involved in mitochondrial energy metabolism. (Wikipedia) Cardiolipin biosynthesis occurs mainly in the mitochondria, but there also exists an alternative synthesis route for CDP-diacylglycerol that takes place in the endoplasmic reticulum. This second route may supplement this pathway. All membrane-localized enzymes are coloured dark green in the image. First, dihydroxyacetone phosphate (or glycerone phosphate) from glycolysis is used by the cytosolic enzyme glycerol-3-phosphate dehydrogenase [NAD(+)] to synthesize sn-glycerol 3-phosphate. Second, the mitochondrial outer membrane enzyme glycerol-3-phosphate acyltransferase esterifies an acyl-group to the sn-1 position of sn-glycerol 3-phosphate to form 1-acyl-sn-glycerol 3-phosphate (lysophosphatidic acid or LPA). Third, the enzyme 1-acyl-sn-glycerol-3-phosphate acyltransferase converts LPA into phosphatidic acid (PA or 1,2-diacyl-sn-glycerol 3-phosphate) by esterifying an acyl-group to the sn-2 position of the glycerol backbone. PA is then transferred to the inner mitochondrial membrane to continue cardiolipin synthesis. Fourth, magnesium-dependent phosphatidate cytidylyltransferase catalyzes the conversion of PA into CDP-diacylglycerol. Fifth, CDP-diacylglycerol--glycerol-3-phosphate 3-phosphatidyltransferase synthesizes phosphatidylglycerophosphate (PGP). Sixth, phosphatidylglycerophosphatase and protein-tyrosine phosphatase dephosphorylates PGP to form phosphatidylglycerol (PG). Last, cardiolipin synthase catalyzes the synthesis of cardiolipin by transferring a phosphatidyl group from a second CDP-diacylglycerol to PG. It requires a divalent metal cation cofactor. Newly synthesized cardiolipins undergo remodeling, a process carried out by the enzyme tafazzin. A mutated tafazzin gene disrupts this post-synthetic remodeling and causes Barth syndrome (BTHS), an X-linked human disease (PMID: 16973164). BTHS patients seem to lack acyl specificity and consequently, many potential cardiolipin species can exist (PMID: 16226238).

References:
PMID 16678169, PMID 21173190, PMID 22409430, PMID 18238778, PMID 16460752, PMID 24549054, PMID 7772607, PMID 14702039, PMID 17974005